Pathway: Metabolic pathways - Candidatus Electrothrix scaldis (part 5 of 5)
KEGG pathway esd01100
Organism: Candidatus Electrothrix scaldis (Prokaryotes > Bacteria > Thermodesulfobacteriota > Electrothrix)
Derived from the reference map by orthology, which does not show that the pathway is active here.

Further reactions:
- Hypoxanthine <=> Deoxyinosine. Deoxyinosine + Orthophosphate <=> Hypoxanthine + 2-Deoxy-D-ribose 1-phosphate (R02748, EC 2.4.2.1). Catalysed by purine-nucleoside phosphorylase: SD837_08900.
- IMP <=> Hypoxanthine. IMP + Diphosphate <=> Hypoxanthine + 5-Phospho-alpha-D-ribose 1-diphosphate (R01132, EC 2.4.2.8). Catalysed by hypoxanthine phosphoribosyltransferase: hpt.
- Dimethylallyl diphosphate <=> tRNA containing 6-isopentenyladenosine. Dimethylallyl diphosphate + tRNA adenine <=> Diphosphate + tRNA containing 6-isopentenyladenosine (R01122, EC 2.5.1.75). Catalysed by tRNA dimethylallyltransferase: miaA (SD837_10440).
- D-Fructose <=> D-Fructose 6-phosphate. ATP + D-Fructose <=> ADP + D-Fructose 6-phosphate (R00760, EC 2.7.1.4). Catalysed by fructokinase: SD837_06155.
- D-Fructose 1-phosphate <=> Glycerone phosphate. D-Fructose 1-phosphate <=> Glycerone phosphate + D-Glyceraldehyde (R02568, EC 4.1.2.13). Catalysed by fructose-bisphosphate aldolase, class II: SD837_10635.
- beta-D-Glucose <=> beta-D-Glucose 6-phosphate. ATP + beta-D-Glucose <=> ADP + beta-D-Glucose 6-phosphate (R01600, EC 2.7.1.2). Catalysed by glucokinase: glk.
- CTP <=> CMP. CTP + H2O <=> CMP + Diphosphate (R00515, EC 3.6.1.9, 3.6.1.-). Catalysed by nucleoside triphosphate diphosphatase: SD837_07510; nucleoside triphosphate pyrophosphatase: SD837_06250.
- Cytidine <=> Cytosine. Cytidine + Orthophosphate <=> Cytosine + alpha-D-Ribose 1-phosphate (R02296, EC 2.4.2.2). Catalysed by purine/pyrimidine-nucleoside phosphorylase: SD837_08640.
- CDP <=> CMP. ATP + CMP <=> ADP + CDP (R00512, EC 2.7.4.25). Catalysed by CMP/dCMP kinase: cmk (SD837_00600).
- dCTP <=> dCMP. dCTP + H2O <=> dCMP + Diphosphate (R01668, EC 3.6.1.12). Catalysed by dCTP diphosphatase: SD837_04660.
- dUDP <=> dUMP. ATP + dUMP <=> ADP + dUDP (R02098, EC 2.7.4.9). Catalysed by dTMP kinase: tmk.
- dUMP <=> dCMP. dCMP + H2O <=> dUMP + Ammonia (R01663, EC 3.5.4.12). Catalysed by dCMP deaminase: SD837_16650.
- L-Lysine <=> (3S)-3,6-Diaminohexanoate (R00461, EC 5.4.3.2). Catalysed by lysine 2,3-aminomutase: SD837_13930, ablA (SD837_14695).
- L-Serine <=> L-Cysteine. L-Serine + Hydrogen sulfide <=> L-Cysteine + H2O (R00891, EC 4.2.1.22). Catalysed by cystathionine beta-synthase: SD837_15250.
- L-Serine <=> 5,10-Methylenetetrahydromethanopterin. L-Serine + 5,6,7,8-Tetrahydromethanopterin <=> 5,10-Methylenetetrahydromethanopterin + Glycine + H2O (R09099, EC 2.1.2.1). Catalysed by glycine hydroxymethyltransferase: glyA.
- N-Acetyl-D-glucosamine <=> N-Acetyl-alpha-D-glucosamine 1-phosphate. N-Acetyl-D-glucosamine + ATP <=> N-Acetyl-alpha-D-glucosamine 1-phosphate + ADP (R08968, EC 2.7.1.162, 2.7.1.-). Catalysed by N-acetylmuramate 1-kinase: SD837_09135.
- Chitobiose <=> N-Acetyl-D-glucosamine. Chitobiose + H2O <=> 2 N-Acetyl-D-glucosamine (R00022, EC 3.2.1.52). Catalysed by beta-N-acetylhexosaminidase: nagZ (SD837_13130).
- Uroporphyrinogen I <=> Coproporphyrinogen I. Uroporphyrinogen I <=> Coproporphyrinogen I + 4 CO2 (R04972, EC 4.1.1.37). Catalysed by uroporphyrinogen decarboxylase: hemE.
- Heme <=> Heme O. Heme + H2O + trans,trans-Farnesyl diphosphate <=> Heme O + Diphosphate (R07411, EC 2.5.1.141). Catalysed by heme o synthase: SD837_04420.
- Hydroxyproline <=> L-1-Pyrroline-3-hydroxy-5-carboxylate. Hydroxyproline + NAD+ <=> L-1-Pyrroline-3-hydroxy-5-carboxylate + NADH + H+ (R03291, EC 1.5.1.2). Catalysed by pyrroline-5-carboxylate reductase: proC.
- Hydroxyproline <=> L-1-Pyrroline-3-hydroxy-5-carboxylate. Hydroxyproline + NADP+ <=> L-1-Pyrroline-3-hydroxy-5-carboxylate + NADPH + H+ (R03293, EC 1.5.1.2). Catalysed by pyrroline-5-carboxylate reductase: proC.
- alpha-D-Ribose 1-phosphate <=> D-Ribose 5-phosphate (R01057, EC 5.4.2.2). Catalysed by phosphoglucomutase: pgm; phosphomannomutase / phosphoglucomutase: SD837_09330.
- UMP <=> UTP. UTP + H2O <=> UMP + Diphosphate (R00662, EC 3.6.1.9, 3.6.1.-). Catalysed by nucleoside triphosphate diphosphatase: SD837_07510; nucleoside triphosphate pyrophosphatase: SD837_06250.
- UMP <=> Uracil. UMP + Diphosphate <=> Uracil + 5-Phospho-alpha-D-ribose 1-diphosphate (R00966, EC 2.4.2.9). Catalysed by pyrimidine operon attenuation protein / uracil phosphoribosyltransferase: pyrR (SD837_03360).
- Thiamin diphosphate <=> Thiamin monophosphate. Thiamin diphosphate + H2O <=> Thiamin monophosphate + Orthophosphate (R00615, EC 3.6.1.-). Catalysed by ribosome biogenesis GTPase / thiamine phosphate phosphatase: rsgA.
- Thiamin diphosphate <=> Thiamin triphosphate. Thiamin diphosphate + ADP <=> Thiamin triphosphate + AMP (R11319, EC 2.7.4.3). Catalysed by adenylate kinase: SD837_06070, SD837_17020.
- Menaquinone <=> Menaquinol. Menaquinone + H+ + NADH <=> Menaquinol + NAD+ (R02964, EC 1.6.5.2). Catalysed by NAD(P)H dehydrogenase (quinone): wrbA (SD837_08095).
- 2-Polyprenyl-6-methoxy-1,4-benzoquinone <=> 2-Polyprenyl-3-methyl-6-methoxy-1,4-benzoquinone. 2-Polyprenyl-6-methoxy-1,4-benzoquinone + S-Adenosyl-L-methionine <=> 2-Polyprenyl-3-methyl-6-methoxy-1,4-benzoquinone + S-Adenosyl-L-homocysteine (R08774). Catalysed by demethylmenaquinone methyltransferase / 2-methoxy-6-polyprenyl-1,4-benzoquinol methylase: SD837_09400.
- Carboxynorspermidine <=> Norspermidine. Carboxynorspermidine <=> Norspermidine + CO2 (R09082, EC 4.1.1.96). Catalysed by carboxynorspermidine decarboxylase: nspC (SD837_16515).
- L-Aspartate 4-semialdehyde <=> L-Homocysteine. Hydrogen sulfide + L-Aspartate 4-semialdehyde + 2 Reduced ferredoxin + 2 H+ <=> L-Homocysteine + H2O + 2 Oxidized ferredoxin (R12505, EC 2.8.1.16). Catalysed by L-aspartate semialdehyde sulfurtransferase: SD837_16040; L-aspartate semialdehyde sulfurtransferase ferredoxin: SD837_01470.
- meso-2,6-Diaminoheptanedioate <=> UDP-N-acetylmuramoyl-L-alanyl-gamma-D-glutamyl-meso-2,6-diaminopimelate. ATP + UDP-N-acetylmuramoyl-L-alanyl-D-glutamate + meso-2,6-Diaminoheptanedioate <=> ADP + Orthophosphate + UDP-N-acetylmuramoyl-L-alanyl-gamma-D-glutamyl-meso-2,6-diaminopimelate (R02788, EC 6.3.2.13). Catalysed by UDP-N-acetylmuramoyl-L-alanyl-D-glutamate--2,6-diaminopimelate ligase: SD837_10800; MurE/MurF fusion protein: SD837_01380.
- UDP-N-acetylmuramoyl-L-alanyl-gamma-D-glutamyl-meso-2,6-diaminopimelate <=> UDP-N-acetylmuramoyl-L-alanyl-D-glutamyl-6-carboxy-L-lysyl-D-alanyl-D-alanine. ATP + UDP-N-acetylmuramoyl-L-alanyl-gamma-D-glutamyl-meso-2,6-diaminopimelate + D-Alanyl-D-alanine <=> ADP + Orthophosphate + UDP-N-acetylmuramoyl-L-alanyl-D-glutamyl-6-carboxy-L-lysyl-D-alanyl-D-alanine (R04617, EC 6.3.2.10). Catalysed by MurE/MurF fusion protein: SD837_01380.
- UDP-N-acetylmuramoyl-L-alanyl-D-glutamyl-6-carboxy-L-lysyl-D-alanyl-D-alanine <=> Undecaprenyl-diphospho-N-acetylmuramoyl-L-alanyl-D-glutamyl-meso-2,6-diaminopimeloyl-D-alanyl-D-alanine. UDP-N-acetylmuramoyl-L-alanyl-D-glutamyl-6-carboxy-L-lysyl-D-alanyl-D-alanine + di-trans,poly-cis-Undecaprenyl phosphate <=> UMP + Undecaprenyl-diphospho-N-acetylmuramoyl-L-alanyl-D-glutamyl-meso-2,6-diaminopimeloyl-D-alanyl-D-alanine (R05630, EC 2.7.8.13). Catalysed by phospho-N-acetylmuramoyl-pentapeptide-transferase: mraY (SD837_01375).
- Undecaprenyl-diphospho-N-acetylmuramoyl-L-alanyl-D-glutamyl-meso-2,6-diaminopimeloyl-D-alanyl-D-alanine <=> Undecaprenyl-diphospho-N-acetylmuramoyl-(N-acetylglucosamine)-L-alanyl-D-glutamyl-meso-2,6-diaminopimeloyl-D-alanyl-D-alanine. Undecaprenyl-diphospho-N-acetylmuramoyl-L-alanyl-D-glutamyl-meso-2,6-diaminopimeloyl-D-alanyl-D-alanine + UDP-N-acetyl-alpha-D-glucosamine <=> Undecaprenyl-diphospho-N-acetylmuramoyl-(N-acetylglucosamine)-L-alanyl-D-glutamyl-meso-2,6-diaminopimeloyl-D-alanyl-D-alanine + UDP (R05032, EC 2.4.1.227). Catalysed by UDP-N-acetylglucosamine--N-acetylmuramyl-(pentapeptide) pyrophosphoryl-undecaprenol N-acetylglucosamine transferase: murG (SD837_01325).
- UDP-glucose <=> D-Glucose 1-phosphate. UDP-glucose + H2O <=> UMP + D-Glucose 1-phosphate (R00287, EC 3.6.1.9). Catalysed by nucleoside triphosphate diphosphatase: SD837_07510.
- Sucrose <=> D-Glucose + D-Fructose. Sucrose + H2O <=> D-Fructose + D-Glucose (R00801, EC 3.2.1.20). Catalysed by alpha-glucosidase: SD837_15710.
- Sucrose <=> D-Fructose. Sucrose + Amylose <=> D-Fructose + Amylose (R01823, EC 2.4.1.4). Catalysed by amylosucrase: SD837_06150.
- Cellulose <=> Cellodextrin. Cellulose + H2O <=> Cellulose + Cellodextrin (R11307, EC 3.2.1.4). Catalysed by endoglucanase: SD837_01330.
- Cellodextrin <=> Cellobiose (R11308, EC 3.2.1.4). Catalysed by endoglucanase: SD837_01330.
- O-Succinyl-L-homoserine <=> 2-Oxobutanoate. O-Succinyl-L-homoserine + H2O <=> 2-Oxobutanoate + Succinate + Ammonia (R00999, EC 2.5.1.48). Catalysed by cystathionine gamma-synthase: SD837_15205.
- O-Succinyl-L-homoserine <=> L-Homocysteine. O-Succinyl-L-homoserine + Hydrogen sulfide <=> L-Homocysteine + Succinate (R01288, EC 2.5.1.48). Catalysed by cystathionine gamma-synthase: SD837_15205.
- 3-Hydroxyanthranilate <=> Cinnavalininate. 2 3-Hydroxyanthranilate + 4 Oxygen <=> Cinnavalininate + 2 Superoxide + 2 Hydrogen peroxide + 2 H+ (R02670, EC 1.11.1.21). Catalysed by catalase-peroxidase: katG.
- Nicotinate D-ribonucleotide <=> Deamino-NAD+. Deamino-NAD+ + H2O <=> AMP + Nicotinate D-ribonucleotide (R03004, EC 3.6.1.9). Catalysed by nucleoside triphosphate diphosphatase: SD837_07510.
- Nicotinate D-ribonucleoside <=> Nicotinate. Nicotinate D-ribonucleoside + Orthophosphate <=> Nicotinate + alpha-D-Ribose 1-phosphate + H+ (R02295, EC 2.4.2.1). Catalysed by purine-nucleoside phosphorylase: SD837_08900.
- NAD+ <=> NADP+. ATP + NAD+ <=> ADP + NADP+ (R00104, EC 2.7.1.23). Catalysed by NAD+ kinase: SD837_09655.
- NAD+ <=> NADP+. NADPH + NAD+ + H+ <=> NADP+ + NADH + H+ (R13176, EC 7.1.1.1). Catalysed by proton-translocating NAD(P)+ transhydrogenase subunit alpha: SD837_08865, SD837_08870; proton-translocating NAD(P)+ transhydrogenase subunit beta: SD837_08860.
- dGDP <=> dGMP. ATP + dGMP <=> ADP + dGDP (R02090, EC 2.7.4.8). Catalysed by guanylate kinase: gmk.
- dCDP <=> dCMP. ATP + dCMP <=> ADP + dCDP (R01665, EC 2.7.4.25). Catalysed by CMP/dCMP kinase: cmk.
- dCDP <=> dCMP. dCDP + H2O <=> dCMP + Orthophosphate (R01667, EC 3.6.1.12). Catalysed by dCTP diphosphatase: SD837_04660.
- L-Alanine <=> Pyruvate. L-Alanine + NAD+ + H2O <=> Pyruvate + Ammonia + NADH + H+ (R00396, EC 1.4.1.1). Catalysed by alanine dehydrogenase: ald (SD837_04480).
- L-Alanine <=> D-Alanine (R00401, EC 5.1.1.1). Catalysed by alanine racemase: alr (SD837_01625).
- Formylmethanofuran <=> Formate. Formylmethanofuran + H2O <=> Formate + Methanofuran (R08060, EC 1.2.7.12). Catalysed by formylmethanofuran dehydrogenase subunit E: SD837_02110, SD837_17120.
- Formate <=> CO2. Formate + NAD+ <=> H+ + CO2 + NADH (R00519, EC 1.17.1.9). Catalysed by formate dehydrogenase major subunit: fdhF (SD837_15420).
- Indole <=> L-Tryptophan. L-Serine + Indole <=> L-Tryptophan + H2O (R00674, EC 4.2.1.20). Catalysed by tryptophan synthase alpha chain: trpA; tryptophan synthase beta chain: trpB; tryptophan synthase beta chain: SD837_14800.
- O-Phospho-L-serine <=> L-Cysteine. O-Phospho-L-serine + Hydrogen sulfide <=> L-Cysteine + Orthophosphate (R07274, EC 2.5.1.47). Catalysed by cysteine synthase: cysK.
- Thymine <=> Thymidine. Thymidine + Orthophosphate <=> Thymine + 2-Deoxy-D-ribose 1-phosphate (R01570, EC 2.4.2.2). Catalysed by purine/pyrimidine-nucleoside phosphorylase: SD837_08640.
- dTTP <=> dTMP. dTTP + H2O <=> dTMP + Diphosphate (R11323, EC 3.6.1.9, 3.6.1.-). Catalysed by nucleoside triphosphate diphosphatase: SD837_07510; nucleoside triphosphate pyrophosphatase: SD837_06250.
- 7,8-Diaminononanoate <=> 8-Amino-7-(carboxyamino)nonanoate. 7,8-Diaminononanoate + CO2 <=> 8-Amino-7-(carboxyamino)nonanoate (R12933, EC 6.3.3.3). Catalysed by dethiobiotin synthetase: bioD.
- Biotin <=> Biotinyl-5'-AMP. ATP + Biotin <=> Diphosphate + Biotinyl-5'-AMP (R01074, EC 6.3.4.15). Catalysed by BirA family transcriptional regulator, biotin operon repressor / biotin---[acetyl-CoA-carboxylase] ligase: SD837_09840, SD837_17815.
- Biotinyl-5'-AMP <=> Holo-[carboxylase]. Biotinyl-5'-AMP + Apo-[carboxylase] <=> AMP + Holo-[carboxylase] (R05145, EC 6.3.4.15). Catalysed by BirA family transcriptional regulator, biotin operon repressor / biotin---[acetyl-CoA-carboxylase] ligase: SD837_09840, SD837_17815.
- HCO3- <=> CO2. HCO3- + H+ <=> CO2 + H2O (R10092, EC 4.2.1.1). Catalysed by carbonic anhydrase: can (SD837_11015), SD837_15585; carbonic anhydrase: SD837_03445.
- Maltose <=> D-Glucose. Maltose + H2O <=> 2 D-Glucose (R00028, EC 3.2.1.20). Catalysed by alpha-glucosidase: SD837_15710.
- Maltose <=> D-Glucose. Amylose + n D-Glucose <=> n Maltose (R05196, EC 2.4.1.25). Catalysed by 4-alpha-glucanotransferase: malQ.
- S-Adenosyl-L-homocysteine <=> S-Inosyl-L-homocysteine. S-Adenosyl-L-homocysteine + H2O <=> S-Inosyl-L-homocysteine + Ammonia (R00193, EC 3.5.4.28). Catalysed by 5-methylthioadenosine/S-adenosylhomocysteine deaminase: SD837_08905, SD837_11095.
- Tetrahydrobiopterin <=> 7,8-Dihydrobiopterin. Tetrahydrobiopterin + NADP+ <=> 7,8-Dihydrobiopterin + NADPH + H+ (R11765, EC 1.5.1.3). Catalysed by dihydrofolate reductase: SD837_06735.
- Reduced FMN <=> Prenylated FMNH2. Dimethylallyl phosphate + Reduced FMN <=> Prenylated FMNH2 + Orthophosphate (R11225, EC 2.5.1.129). Catalysed by flavin prenyltransferase: SD837_09370.
- Molybdoenzyme molybdenum cofactor <=> Guanylyl molybdenum cofactor. Molybdoenzyme molybdenum cofactor + GTP <=> Guanylyl molybdenum cofactor + Diphosphate (R11581, EC 2.7.7.77). Catalysed by molybdenum cofactor guanylyltransferase: mobB (SD837_03650).
- 5-Oxoproline <=> L-Glutamate. ATP + 5-Oxoproline + 2 H2O <=> ADP + Orthophosphate + L-Glutamate (R00251, EC 3.5.2.9). Catalysed by 5-oxoprolinase (ATP-hydrolysing): SD837_10375.
- Propanoate <=> Propanoyl-CoA. ATP + Propanoate + CoA <=> AMP + Diphosphate + Propanoyl-CoA (R00925, EC 6.2.1.1, 6.2.1.17). Catalysed by acetyl-CoA synthetase: acs; propionyl-CoA synthetase: SD837_17395.
- D-Tagatose 6-phosphate <=> D-Tagatose 1,6-bisphosphate. D-Tagatose 6-phosphate + ATP <=> D-Tagatose 1,6-bisphosphate + ADP (R03236, EC 2.7.1.11). Catalysed by ATP-dependent phosphofructokinase / diphosphate-dependent phosphofructokinase: SD837_06950.
- Carboxyspermidine <=> Spermidine. Carboxyspermidine <=> Spermidine + CO2 (R09081, EC 4.1.1.96). Catalysed by carboxynorspermidine decarboxylase: nspC.
- 3'-Phosphoadenylyl sulfate <=> Adenylyl sulfate. 3'-Phosphoadenylyl sulfate + H2O <=> Adenylyl sulfate + Orthophosphate (R00508, EC 3.1.3.7). Catalysed by bifunctional oligoribonuclease and PAP phosphatase NrnA: SD837_11980.
- UDP-L-arabinose <=> UDP-L-arabinofuranose (R09009, EC 5.4.99.9). Catalysed by UDP-galactopyranose mutase: glf.
- Arabinan <=> L-Arabinose. Arabinan + H2O <=> Arabinan + L-Arabinose (R01762, EC 3.2.1.55). Catalysed by alpha-L-arabinofuranosidase: SD837_13825.
- sn-Glycerol 3-phosphate <=> Glycerone phosphate. sn-Glycerol 3-phosphate + NAD+ <=> Glycerone phosphate + NADH + H+ (R00842, EC 1.1.1.94). Catalysed by glycerol-3-phosphate dehydrogenase (NAD(P)+): SD837_15930.
- sn-Glycerol 3-phosphate <=> Glycerone phosphate. sn-Glycerol 3-phosphate + NADP+ <=> Glycerone phosphate + NADPH + H+ (R00844, EC 1.1.1.94). Catalysed by glycerol-3-phosphate dehydrogenase (NAD(P)+): SD837_15930.
- sn-Glycerol 3-phosphate <=> Glycerone phosphate. sn-Glycerol 3-phosphate + FAD <=> Glycerone phosphate + FADH2 (R00848, EC 1.1.5.3). Catalysed by glycerol-3-phosphate dehydrogenase: SD837_05230.
- sn-Glycerol 3-phosphate <=> 1-Acyl-sn-glycerol 3-phosphate. Acyl phosphate + sn-Glycerol 3-phosphate <=> 1-Acyl-sn-glycerol 3-phosphate + Orthophosphate (R12241, EC 2.3.1.275). Catalysed by acyl phosphate:glycerol-3-phosphate acyltransferase: plsY (SD837_00660).
- 1,2-Diacyl-sn-glycerol <=> Phosphatidate. ATP + 1,2-Diacyl-sn-glycerol <=> ADP + Phosphatidate (R02240, EC 2.7.1.107). Catalysed by diacylglycerol kinase (ATP): SD837_20005.
- CDP-diacylglycerol <=> Phosphatidylglycerophosphate. CDP-diacylglycerol + sn-Glycerol 3-phosphate <=> CMP + Phosphatidylglycerophosphate (R01801, EC 2.7.8.5). Catalysed by CDP-diacylglycerol---glycerol-3-phosphate 3-phosphatidyltransferase: pgsA (SD837_02525), SD837_03235.
- Phosphatidylglycerophosphate <=> Phosphatidylglycerol. Phosphatidylglycerophosphate + H2O <=> Phosphatidylglycerol + Orthophosphate (R02029, EC 3.1.3.27). Catalysed by phosphatidylglycerophosphatase A: SD837_05010.
- D-Glucose 6-phosphate <=> D-Glucose. ATP + D-Glucose <=> ADP + D-Glucose 6-phosphate (R00299, EC 2.7.1.2). Catalysed by glucokinase: glk.
- D-Glucose 6-phosphate <=> D-Fructose 6-phosphate (R00771, EC 5.3.1.9). Catalysed by glucose-6-phosphate isomerase: SD837_01450.
- Glutathione <=> Cys-Gly. Glutathione + H2O <=> Cys-Gly + L-Glutamate (R00494, EC 3.4.19.13). Catalysed by gamma-glutamyltranspeptidase / glutathione hydrolase: SD837_12630.
- Cys-Gly <=> Glycine + L-Cysteine. Cys-Gly + H2O <=> L-Cysteine + Glycine (R00899, EC 3.4.11.1, 3.4.11.2). Catalysed by leucyl aminopeptidase: SD837_18080; aminopeptidase N: pepN (SD837_16675).
- Glutathione <=> (5-L-Glutamyl)-L-amino acid. Glutathione + L-Amino acid <=> Cys-Gly + (5-L-Glutamyl)-L-amino acid (R01262, EC 2.3.2.2). Catalysed by gamma-glutamyltranspeptidase / glutathione hydrolase: SD837_12630.
- R-S-Glutathione <=> R-S-Cysteinylglycine. R-S-Glutathione + H2O <=> R-S-Cysteinylglycine + L-Glutamate (R03916, EC 2.3.2.2). Catalysed by gamma-glutamyltranspeptidase / glutathione hydrolase: SD837_12630.
- R-S-Cysteinylglycine <=> S-Substituted L-cysteine. R-S-Cysteinylglycine + H2O <=> S-Substituted L-cysteine + Glycine (R04951, EC 3.4.11.1, 3.4.11.2). Catalysed by leucyl aminopeptidase: SD837_18080; aminopeptidase N: pepN.
- Nitroalkane <=> Nitrite. Ethylnitronate + Oxygen + Reduced FMN <=> Acetaldehyde + Nitrite + FMN + H2O (R00025, EC 1.13.12.16). Catalysed by nitronate monooxygenase: SD837_10095.
- Trithionate <=> HSO3-. Trithionate + HO- + NAD+ + 2 H2O <=> 3 HSO3- + NADH + H+ (R00295, EC 1.8.1.22). Catalysed by dissimilatory sulfite reductase alpha subunit: dsrA; dissimilatory sulfite reductase beta subunit: dsrB.
- 4-Hydroxy-2-oxoglutarate <=> Glyoxylate. 4-Hydroxy-2-oxoglutarate <=> Pyruvate + Glyoxylate (R00470, EC 4.1.3.42). Catalysed by 2-dehydro-3-deoxyphosphogluconate aldolase / (4S)-4-hydroxy-2-oxoglutarate aldolase: SD837_03815.
- L-Asparagine <=> L-Aspartate. ATP + L-Aspartate + L-Glutamine + H2O <=> AMP + Diphosphate + L-Asparagine + L-Glutamate (R00578, EC 6.3.5.4). Catalysed by asparagine synthase (glutamine-hydrolysing): SD837_06770, asnB (SD837_13770), asnB (SD837_14015), asnB (SD837_17310).
- ITP <=> IMP. ITP + H2O <=> IMP + Diphosphate (R00720, EC 3.6.1.66). Catalysed by XTP/dITP diphosphohydrolase: SD837_03215; nucleoside triphosphate diphosphatase: SD837_07510.
- Ethanol <=> Acetaldehyde. Ethanol + NADP+ <=> Acetaldehyde + NADPH + H+ (R00746, EC 1.1.1.2). Catalysed by alcohol dehydrogenase (NADP+): SD837_18400.
- Sucrose 6'-phosphate <=> UDP-glucose. UDP-glucose + D-Fructose 6-phosphate <=> UDP + Sucrose 6'-phosphate (R00766, EC 2.4.1.14). Catalysed by sucrose-phosphate synthase: SD837_05355.
- Dolichyl phosphate D-mannose <=> GDP-mannose + Dolichyl phosphate. GDP-mannose + Dolichyl phosphate <=> GDP + Dolichyl phosphate D-mannose (R01009, EC 2.4.1.83). Catalysed by dolichol-phosphate mannosyltransferase: SD837_15175, SD837_15880.
- Acyl-[acyl-carrier protein] <=> trans-2,3-Dehydroacyl-[acyl-carrier protein]. Acyl-[acyl-carrier protein] + NADP+ <=> trans-2,3-Dehydroacyl-[acyl-carrier protein] + NADPH + H+ (R01404, EC 1.3.1.10, 1.3.1.104). Catalysed by enoyl-[acyl-carrier protein] reductase I: SD837_21665; enoyl-[acyl-carrier protein] reductase III: fabL.
- Cob(I)alamin <=> Cobamide coenzyme. ATP + Cob(I)alamin <=> Triphosphate + Cobamide coenzyme (R01492, EC 2.5.1.17). Catalysed by cob(I)alamin adenosyltransferase: cobO.
- (R)-S-Lactoylglutathione <=> (R)-Lactate. (R)-S-Lactoylglutathione + H2O <=> Glutathione + (R)-Lactate (R01736, EC 3.1.2.6). Catalysed by hydroxyacylglutathione hydrolase: SD837_16580.
- O-Acetyl-L-homoserine <=> L-Homocysteine. O-Acetyl-L-homoserine + Thiosulfate + Thioredoxin + H+ <=> L-Homocysteine + Sulfite + Thioredoxin disulfide + Acetate (R02026). Catalysed by cystathionine gamma-synthase: SD837_15205.
- Nicotinamide-beta-riboside <=> Nicotinamide. Nicotinamide-beta-riboside + Orthophosphate <=> Nicotinamide + alpha-D-Ribose 1-phosphate (R02294, EC 2.4.2.1). Catalysed by purine-nucleoside phosphorylase: SD837_08900.
- Nicotinamide D-ribonucleotide <=> NAD+. NAD+ + H2O <=> AMP + Nicotinamide D-ribonucleotide (R00103, EC 3.6.1.9). Catalysed by nucleoside triphosphate diphosphatase: SD837_07510.
- Nicotinamide D-ribonucleotide <=> NAD+. ATP + Nicotinamide D-ribonucleotide <=> Diphosphate + NAD+ (R00137, EC 2.7.7.1, 2.7.7.18). Catalysed by nicotinate-nucleotide adenylyltransferase: nadD; HTH-type transcriptional regulator, transcriptional repressor of NAD biosynthesis genes: SD837_09860.
- Nicotinamide-beta-riboside <=> Nicotinamide D-ribonucleotide. ATP + Nicotinamide-beta-riboside <=> ADP + Nicotinamide D-ribonucleotide (R02324, EC 2.7.1.22). Catalysed by HTH-type transcriptional regulator, transcriptional repressor of NAD biosynthesis genes: SD837_09860.
- Deoxyuridine <=> Uracil. Deoxyuridine + Orthophosphate <=> Uracil + 2-Deoxy-D-ribose 1-phosphate (R02484, EC 2.4.2.1). Catalysed by purine-nucleoside phosphorylase: SD837_08900.
- beta-D-Fructose 6-phosphate <=> alpha-D-Glucose 6-phosphate. alpha-D-Glucose 6-phosphate <=> beta-D-Fructose 6-phosphate (R02740, EC 5.3.1.9). Catalysed by glucose-6-phosphate isomerase: SD837_01450.
- 3-Oxoacyl-[acyl-carrier protein] <=> (3R)-3-Hydroxyacyl-[acyl-carrier protein]. (3R)-3-Hydroxyacyl-[acyl-carrier protein] + NADP+ <=> 3-Oxoacyl-[acyl-carrier protein] + NADPH + H+ (R02767, EC 1.1.1.100). Catalysed by 3-oxoacyl-[acyl-carrier protein] reductase: fabG, SD837_05345, SD837_17690.
- (3R)-3-Hydroxyacyl-[acyl-carrier protein] <=> trans-2,3-Dehydroacyl-[acyl-carrier protein]. (3R)-3-Hydroxyacyl-[acyl-carrier protein] <=> trans-2,3-Dehydroacyl-[acyl-carrier protein] + H2O (R10208, EC 4.2.1.59). Catalysed by 3-hydroxyacyl-[acyl-carrier-protein] dehydratase: fabZ.
- UDP-N-acetylmuramoyl-L-alanine <=> UDP-N-acetylmuramoyl-L-alanyl-D-glutamate. ATP + UDP-N-acetylmuramoyl-L-alanine + D-Glutamate <=> ADP + Orthophosphate + UDP-N-acetylmuramoyl-L-alanyl-D-glutamate (R02783, EC 6.3.2.9). Catalysed by UDP-N-acetylmuramoylalanine--D-glutamate ligase: murD (SD837_01335).
- UDPMurNAc(oyl-L-Ala-D-gamma-Glu-L-Lys-D-Ala-D-Ala) <=> MurAc(oyl-L-Ala-D-gamma-Glu-L-Lys-D-Ala-D-Ala)-diphospho-undecaprenol. UDPMurNAc(oyl-L-Ala-D-gamma-Glu-L-Lys-D-Ala-D-Ala) + di-trans,poly-cis-Undecaprenyl phosphate <=> UMP + MurAc(oyl-L-Ala-D-gamma-Glu-L-Lys-D-Ala-D-Ala)-diphospho-undecaprenol (R05629, EC 2.7.8.13). Catalysed by phospho-N-acetylmuramoyl-pentapeptide-transferase: mraY.
- MurAc(oyl-L-Ala-D-gamma-Glu-L-Lys-D-Ala-D-Ala)-diphospho-undecaprenol <=> Undecaprenyl-diphospho-N-acetylmuramoyl-(N-acetylglucosamine)-L-alanyl-gamma-D-glutamyl-L-lysyl-D-alanyl-D-alanine. MurAc(oyl-L-Ala-D-gamma-Glu-L-Lys-D-Ala-D-Ala)-diphospho-undecaprenol + UDP-N-acetyl-alpha-D-glucosamine <=> Undecaprenyl-diphospho-N-acetylmuramoyl-(N-acetylglucosamine)-L-alanyl-gamma-D-glutamyl-L-lysyl-D-alanyl-D-alanine + UDP (R05662, EC 2.4.1.227). Catalysed by UDP-N-acetylglucosamine--N-acetylmuramyl-(pentapeptide) pyrophosphoryl-undecaprenol N-acetylglucosamine transferase: murG.
- XTP <=> Xanthosine 5'-phosphate. XTP + H2O <=> Xanthosine 5'-phosphate + Diphosphate (R02720, EC 3.6.1.66). Catalysed by XTP/dITP diphosphohydrolase: SD837_03215.
- Pantetheine <=> Pantetheine 4'-phosphate. ATP + Pantetheine <=> ADP + Pantetheine 4'-phosphate (R02971, EC 2.7.1.33). Catalysed by type III pantothenate kinase: SD837_11640.
- Reduced coenzyme F420 <=> Coenzyme F420. Coenzyme F420 + Hydrogen <=> Reduced coenzyme F420 (R03025, EC 1.12.98.1). Catalysed by coenzyme F420 hydrogenase subunit beta: SD837_13810.
- UDP-N-acetylmuramoyl-L-alanine <=> UDP-N-acetylmuramate. ATP + UDP-N-acetylmuramate + L-Alanine <=> ADP + Orthophosphate + UDP-N-acetylmuramoyl-L-alanine (R03193, EC 6.3.2.8). Catalysed by UDP-N-acetylmuramate--alanine ligase: murC (SD837_01320).
- O-Acetyl-L-homoserine <=> L-Cystathionine. O-Acetyl-L-homoserine + L-Cysteine <=> L-Cystathionine + Acetate (R03217, EC 2.5.1.48). Catalysed by cystathionine gamma-synthase: SD837_15205.
- 2-Carboxy-2,5-dihydro-5-oxofuran-2-acetate <=> 3-Carboxy-cis,cis-muconate (R03307, EC 5.5.1.2). Catalysed by 3-carboxy-cis,cis-muconate cycloisomerase: SD837_03960.
- Carbamate <=> Carbamoyl phosphate. ATP + Carbamate <=> ADP + Carbamoyl phosphate (R01395, EC 6.3.5.5). Catalysed by carbamoyl-phosphate synthase large subunit: carB; carbamoyl-phosphate synthase small subunit: carA.
- D-Allose 6-phosphate <=> D-Allulose 6-phosphate (R09030, EC 5.3.1.6). Catalysed by ribose 5-phosphate isomerase B: rpiB.
- Hydrogen selenide <=> Selenophosphoric acid. ATP + Hydrogen selenide + H2O <=> AMP + Selenophosphoric acid + Orthophosphate (R03595, EC 2.7.9.3). Catalysed by selenide, water dikinase: selD (SD837_13455), selD (SD837_16535).
- Selenophosphoric acid <=> L-Selenocysteinyl-tRNA(Sec). L-Seryl-tRNA(Sec) + Selenophosphoric acid <=> L-Selenocysteinyl-tRNA(Sec) + Orthophosphate (R08219, EC 2.9.1.1). Catalysed by L-seryl-tRNA(Ser) seleniumtransferase: selA (SD837_18995).
- Glutaminyl-tRNA <=> L-Glutamine. ATP + L-Glutamine + tRNA(Gln) <=> AMP + Diphosphate + Glutaminyl-tRNA (R03652, EC 6.1.1.18). Catalysed by glutaminyl-tRNA synthetase: SD837_11870.
- Phylloquinone <=> Phylloquinol. Phylloquinone + NADH + H+ <=> Phylloquinol + NAD+ (R03816, EC 1.6.5.2). Catalysed by NAD(P)H dehydrogenase (quinone): wrbA.
- Glutaminyl-tRNA <=> L-Glutamyl-tRNA(Gln). Glutaminyl-tRNA + L-Glutamate + Orthophosphate + ADP <=> L-Glutamyl-tRNA(Gln) + L-Glutamine + ATP + H2O (R03905, EC 6.3.5.7). Catalysed by aspartyl-tRNA(Asn)/glutamyl-tRNA(Gln) amidotransferase subunit A: gatA (SD837_20270); aspartyl-tRNA(Asn)/glutamyl-tRNA(Gln) amidotransferase subunit B: gatB (SD837_21865); aspartyl-tRNA(Asn)/glutamyl-tRNA(Gln) amidotransferase subunit C: gatC (SD837_07450).
- 2-Aminoethylphosphonate <=> Phosphonoacetaldehyde. 2-Aminoethylphosphonate + Pyruvate <=> Phosphonoacetaldehyde + L-Alanine (R04152, EC 2.6.1.37). Catalysed by 2-aminoethylphosphonate-pyruvate transaminase: SD837_15230.
- L-Selenocysteine <=> L-Selenocystathionine. O-Phosphorylhomoserine + L-Selenocysteine <=> L-Selenocystathionine + Orthophosphate (R04944, EC 2.5.1.48). Catalysed by cystathionine gamma-synthase: SD837_15205.
- L-Selenocystathionine <=> Selenohomocysteine. L-Selenocystathionine + H2O <=> Selenohomocysteine + Ammonia + Pyruvate (R04941, EC 4.4.1.13). Catalysed by cysteine-S-conjugate beta-lyase: SD837_10395.
- Selenohomocysteine <=> L-Selenomethionine. Selenohomocysteine + 5-Methyltetrahydropteroyltri-L-glutamate <=> L-Selenomethionine + Tetrahydropteroyltri-L-glutamate (R09365, EC 2.1.1.13). Catalysed by methionine synthase / methylenetetrahydrofolate reductase (NADH): SD837_15260.
- L-Selenomethionine <=> Selenomethionyl-tRNA(Met). ATP + L-Selenomethionine + tRNA(Met) <=> AMP + Diphosphate + Selenomethionyl-tRNA(Met) (R04773, EC 6.1.1.10). Catalysed by methionyl-tRNA synthetase: metG (SD837_01855).
- L-Selenocysteine <=> L-Selenocystathionine. O-Succinyl-L-homoserine + L-Selenocysteine <=> L-Selenocystathionine + Succinate (R04946, EC 2.5.1.48). Catalysed by cystathionine gamma-synthase: SD837_15205.
- Cobalt-precorrin 3 <=> Cobalt-precorrin 4. Cobalt-precorrin 3 + S-Adenosyl-L-methionine <=> Cobalt-precorrin 4 + S-Adenosyl-L-homocysteine (R05809, EC 2.1.1.131). Catalysed by precorrin-3B C17-methyltransferase / cobalt-factor III methyltransferase: cobJ.
- (S)-2-Aminobutanoate <=> 2-Oxobutanoate. (S)-2-Aminobutanoate + 2-Oxoglutarate <=> 2-Oxobutanoate + L-Glutamate (R10991, EC 2.6.1.42). Catalysed by branched-chain amino acid aminotransferase: SD837_01575.
- Acyl-[acyl-carrier protein] <=> Acyl phosphate. Acyl-[acyl-carrier protein] + Orthophosphate <=> Acyl phosphate + Acyl-carrier protein (R12240, EC 2.3.1.274). Catalysed by phosphate acyltransferase: plsX (SD837_03670).
- Acyl-[acyl-carrier protein] + Malonyl-[acyl-carrier protein] <=> 3-Oxoacyl-[acyl-carrier protein] + CO2 + Acyl-carrier protein (R02768, EC 2.3.1.179, 2.3.1.41). Catalysed by 3-oxoacyl-[acyl-carrier-protein] synthase I: SD837_02265, fabB; 3-oxoacyl-[acyl-carrier-protein] synthase II: SD837_02330, SD837_03105, SD837_03110, SD837_03150, fabF.

Other genes on the map:
- atpB (SD837_04795): (GenBank) F0F1 ATP synthase subunit A [K02108]
- SD837_01700: ATP synthase F0 subunit B [K02109]
- SD837_01705: ATP synthase F0 subunit B [K02109]
- atpE (SD837_04790): (GenBank) ATP synthase F0 subunit C [K02110]
- atpA (SD837_01715): (GenBank) F0F1 ATP synthase subunit alpha [K02111; EC 7.1.2.2, 7.2.2.1]
- atpD (SD837_01740): (GenBank) F0F1 ATP synthase subunit beta [K02112; EC 7.1.2.2, 7.2.2.1]
- SD837_01710: F0F1 ATP synthase subunit delta [K02113]
- SD837_01745: F0F1 ATP synthase subunit epsilon [K02114]
- atpG (SD837_01720): (GenBank) ATP synthase F1 subunit gamma [K02115]
- SD837_04400: cbb3-type cytochrome c oxidase subunit I [K02274; EC 7.1.1.9]
- coxB (SD837_04415): (GenBank) cytochrome c oxidase subunit II [K02275; EC 7.1.1.9]
- SD837_04405: cytochrome c oxidase subunit 3 family protein [K02276; EC 7.1.1.9]
- SD837_04410: cytochrome C oxidase subunit IV family protein [K02277; EC 7.1.1.9]
- waaF (SD837_06695): (GenBank) lipopolysaccharide heptosyltransferase II [K02843; EC 2.4.99.24]
- pbpC (SD837_02605): (GenBank) penicillin-binding protein 1C [K05367; EC 2.4.99.28]
- mrdA (SD837_20045): (GenBank) penicillin-binding protein 2 [K05515; EC 3.4.16.4]
- SD837_18360: serine hydrolase [K07258; EC 3.4.16.4]
- SD837_06965: D-alanyl-D-alanine carboxypeptidase [K07259; EC 3.4.16.4, 3.4.21.-]
- SD837_01385: hypothetical protein [K08384]
- SD837_05275: c-type cytochrome [K08738]
- SD837_15145: c-type cytochrome [K08738]
- SD837_22375: c-type cytochrome [K08738]

Modules complete in this genome:
- Lysine biosynthesis, DAP aminotransferase pathway, aspartate => lysine (M00527)
- Valine/isoleucine biosynthesis, pyruvate => valine / 2-oxobutanoate => isoleucine (M00019)
- Cysteine biosynthesis, serine => cysteine (M00021)
- Shikimate pathway, phosphoenolpyruvate + erythrose-4P => chorismate (M00022)
- Tryptophan biosynthesis, chorismate => tryptophan (M00023)
- Ornithine biosynthesis, glutamate => ornithine (M00028)
- Methionine degradation (M00035)
- beta-Oxidation, acyl-CoA synthesis (M00086)
- CMP-KDO biosynthesis, ribulose-5P => CMP-KDO (M00063)
- C1-unit interconversion, prokaryotes (M00140)
- Citrate cycle, first carbon oxidation, oxaloacetate => 2-oxoglutarate (M00010)
- Citrate cycle, second carbon oxidation, 2-oxoglutarate => oxaloacetate (M00011)
- Gluconeogenesis, oxaloacetate => fructose-6P (M00003)
- PRPP biosynthesis, ribose-5P => PRPP (M00005)
- NAD biosynthesis, aspartate => quinolinate => NAD (M00115)
- Pantothenate biosynthesis, valine/L-aspartate => pantothenate (M00119)
- Pentose phosphate pathway, non-oxidative phase, fructose-6P => ribose-5P (M00007)
- Entner-Doudoroff pathway, glucose-6P => glyceraldehyde-3P + pyruvate (M00008)
- Citrate cycle (TCA cycle, Krebs cycle) (M00009)
- Proline biosynthesis, glutamate => proline (M00015)
- Coenzyme A biosynthesis, pantothenate => CoA (M00120)
- Cobalamin biosynthesis, cobyrinate a,c-diamide => cobalamin (M00122)
- Biotin biosynthesis, pimeloyl-ACP/CoA => biotin (M00123)
- Propanoyl-CoA metabolism, propanoyl-CoA => succinyl-CoA (M00741)
- Cytochrome c oxidase, prokaryotes (M00155)
- UDP-Glc biosynthesis, Glc => UDP-Glc (M00549)
- Pimeloyl-ACP biosynthesis, BioC-BioH pathway, malonyl-ACP => pimeloyl-ACP (M00572)
- F-type ATPase, prokaryotes and chloroplasts (M00157)
- Leucine biosynthesis, 2-oxoisovalerate => 2-oxoisocaproate (M00432)
- Fatty acid biosynthesis, elongation (M00083)
- CAM (Crassulacean acid metabolism), dark (M00168)
- Pyruvate oxidation, pyruvate => acetyl-CoA (M00307)
- Phosphatidylethanolamine (PE) biosynthesis, PA => PS => PE (M00093)
- Nitrogen fixation, nitrogen => ammonia (M00175)
- Arginine biosynthesis, ornithine => arginine (M00844)
- dTDP-L-Rha biosynthesis, Glc-1P => dTDP-L-Rha (M00793)
- Glycogen biosynthesis, glucose-1P => glycogen/starch (M00854)
- UDP-GlcNAc biosynthesis, prokaryotes, Fru-6P => UDP-GlcNAc (M00909)
- Menaquinone biosynthesis, futalosine pathway (M00930)
- UDP-MurNAc biosynthesis, Fru-6P => UDP-MurNAc (M00995)
- GDP-L-Fuc biosynthesis, GDP-Man => GDP-L-Fuc (M01016)
- UDP-GlcA/GalA biosynthesis, UDP-Glc => UDP-GlcA => UDP-GalA (M00999)
- UDP-Galf biosynthesis, UDP-Glc => UDP-Galf (M01004)
- GDP-Man biosynthesis, Fru-6P => GDP-Man (M01000)
